Lactobacillus ruminis strain DPC 6830 (Tjmoutinho/Lactobacillus): Atrazine degradation
Organism: Ligilactobacillus ruminis
4 reactions and 3 genes.
The model file names no subsystems; reactions are grouped by the subsystem or pathway that their identifiers have in BiGG, VMH, KEGG or MetaCyc, so a group may be only a fragment of its pathway.

reaction | equation | compartment | EC | gene rule | PMID
rxn04779_c: rxn04779 | H2O + H+ + Cyromazine ⇌ NH3 + N-Cyclopropylammeline | cytosol | 3.5.4.- | 1623_._11_._peg_._749 | -
rxn04780_c: rxn04780 | H2O + H+ + N-Cyclopropylammeline ⇌ NH3 + N-Cyclopropylammelide | cytosol | 3.5.4.- | 1623_._11_._peg_._749 | -
rxn04781_c: rxn04781 | H2O + H+ + N-Cyclopropylammelide ⇌ Cyanuric acid + Cyclopropylamine | cytosol | 3.5.4.- | 1623_._11_._peg_._749 | -
rxn03849_c: biuret amidohydrolase | H2O + Biuret ⇌ NH3 + Allophanate | cytosol | 3.5.1.84 | 1623_._11_._peg_._1568 or 1623_._11_._peg_._736 | -

Genes: 1623_._11_._peg_._749, 1623_._11_._peg_._1568, 1623_._11_._peg_._736